A KEGG organism pathway
Organism: Pseudomonas aeruginosa NCGM 1900 (Prokaryotes > Bacteria > other Gammaproteobacteria > Pseudomonas)
Genes are placed on KEGG's reference pathway by orthology. The organism may not use every step.

Reaction sequence 1
1) Pyruvate => (S)-2-Acetolactate. (S)-2-Acetolactate + CO2 <=> 2 Pyruvate (R00226, EC 2.2.1.6). Catalysed by acetolactate synthase I/II/III large subunit: NCGM1900_0776, ilvG (NCGM1900_4450), ilvG (NCGM1900_5169), ilvI (NCGM1900_5424); acetolactate synthase I/III small subunit: ilvH (NCGM1900_5423).
2) (S)-2-Acetolactate <=> 3-Hydroxy-3-methyl-2-oxobutanoic acid (R05071, EC 1.1.1.86). Catalysed by ketol-acid reductoisomerase: ilvC (NCGM1900_5422).
3) 3-Hydroxy-3-methyl-2-oxobutanoic acid => (R)-2,3-Dihydroxy-3-methylbutanoate. (R)-2,3-Dihydroxy-3-methylbutanoate + NADP+ <=> 3-Hydroxy-3-methyl-2-oxobutanoic acid + NADPH + H+ (R04440, EC 1.1.1.86). Catalysed by ketol-acid reductoisomerase: ilvC.
  Alternative to steps 2-3: (S)-2-Acetolactate => (R)-2,3-Dihydroxy-3-methylbutanoate. (R)-2,3-Dihydroxy-3-methylbutanoate + NADP+ <=> (S)-2-Acetolactate + NADPH + H+ (R04439, EC 1.1.1.86). Catalysed by ketol-acid reductoisomerase: ilvC.
4) (R)-2,3-Dihydroxy-3-methylbutanoate => 3-Methyl-2-oxobutanoic acid. (R)-2,3-Dihydroxy-3-methylbutanoate <=> 3-Methyl-2-oxobutanoic acid + H2O (R04441, EC 4.2.1.9). Catalysed by dihydroxy-acid dehydratase: ilvD (NCGM1900_0356).
5) 3-Methyl-2-oxobutanoic acid <=> L-Valine. L-Valine + 2-Oxoglutarate <=> 3-Methyl-2-oxobutanoic acid + L-Glutamate (R01214, EC 2.6.1.42). Catalysed by branched-chain amino acid aminotransferase: ilvE (NCGM1900_5765).
6) New starting compound: 2-Oxobutanoate => (S)-2-Aceto-2-hydroxybutanoate. Pyruvate + 2-Oxobutanoate <=> (S)-2-Aceto-2-hydroxybutanoate + CO2 (R08648, EC 2.2.1.6). Catalysed by acetolactate synthase I/II/III large subunit: NCGM1900_0776, ilvG, ilvI; acetolactate synthase I/III small subunit: ilvH.
7) (S)-2-Aceto-2-hydroxybutanoate <=> (R)-3-Hydroxy-3-methyl-2-oxopentanoate (R05069, EC 1.1.1.86). Catalysed by ketol-acid reductoisomerase: ilvC.
8) (R)-3-Hydroxy-3-methyl-2-oxopentanoate => (R)-2,3-Dihydroxy-3-methylpentanoate. (R)-2,3-Dihydroxy-3-methylpentanoate + NADP+ <=> (R)-3-Hydroxy-3-methyl-2-oxopentanoate + NADPH + H+ (R05068, EC 1.1.1.86). Catalysed by ketol-acid reductoisomerase: ilvC.
9) (R)-2,3-Dihydroxy-3-methylpentanoate => (S)-3-Methyl-2-oxopentanoic acid. (R)-2,3-Dihydroxy-3-methylpentanoate <=> (S)-3-Methyl-2-oxopentanoic acid + H2O (R05070, EC 4.2.1.9). Catalysed by dihydroxy-acid dehydratase: ilvD.
10) (S)-3-Methyl-2-oxopentanoic acid <=> L-Isoleucine. L-Isoleucine + 2-Oxoglutarate <=> (S)-3-Methyl-2-oxopentanoic acid + L-Glutamate (R02199, EC 2.6.1.42). Catalysed by branched-chain amino acid aminotransferase: ilvE.

Reaction sequence 2
1) L-Aspartate => 4-Phospho-L-aspartate. ATP + L-Aspartate <=> ADP + 4-Phospho-L-aspartate (R00480, EC 2.7.2.4). Catalysed by aspartate kinase: lysC (NCGM1900_1818).
2) 4-Phospho-L-aspartate => L-Aspartate 4-semialdehyde. L-Aspartate 4-semialdehyde + Orthophosphate + NADP+ <=> 4-Phospho-L-aspartate + NADPH + H+ (R02291, EC 1.2.1.11). Catalysed by aspartate-semialdehyde dehydrogenase: asd (NCGM1900_3182).
3) L-Aspartate 4-semialdehyde => (2S,4S)-4-Hydroxy-2,3,4,5-tetrahydrodipicolinate. L-Aspartate 4-semialdehyde + Pyruvate <=> (2S,4S)-4-Hydroxy-2,3,4,5-tetrahydrodipicolinate + H2O (R10147, EC 4.3.3.7). Catalysed by 4-hydroxy-tetrahydrodipicolinate synthase: NCGM1900_0214, dapA (NCGM1900_0766), dapA (NCGM1900_1658), NCGM1900_3823.
4) (2S,4S)-4-Hydroxy-2,3,4,5-tetrahydrodipicolinate => 2,3,4,5-Tetrahydrodipicolinate. 2,3,4,5-Tetrahydrodipicolinate + NAD+ + H2O <=> (2S,4S)-4-Hydroxy-2,3,4,5-tetrahydrodipicolinate + NADH + H+ (R04198, EC 1.17.1.8). Catalysed by 4-hydroxy-tetrahydrodipicolinate reductase: dapB (NCGM1900_5492). Alternatively: 2,3,4,5-Tetrahydrodipicolinate + NADP+ + H2O <=> (2S,4S)-4-Hydroxy-2,3,4,5-tetrahydrodipicolinate + NADPH + H+ (R04199, EC 1.17.1.8). Catalysed by 4-hydroxy-tetrahydrodipicolinate reductase: dapB.
5) 2,3,4,5-Tetrahydrodipicolinate => N-Succinyl-2-L-amino-6-oxoheptanedioate. Succinyl-CoA + 2,3,4,5-Tetrahydrodipicolinate + H2O <=> CoA + N-Succinyl-2-L-amino-6-oxoheptanedioate (R04365, EC 2.3.1.117). Catalysed by 2,3,4,5-tetrahydropyridine-2,6-dicarboxylate N-succinyltransferase: dapD (NCGM1900_2610).
6) N-Succinyl-2-L-amino-6-oxoheptanedioate => N-Succinyl-LL-2,6-diaminoheptanedioate. N-Succinyl-LL-2,6-diaminoheptanedioate + 2-Oxoglutarate <=> N-Succinyl-2-L-amino-6-oxoheptanedioate + L-Glutamate (R04475, EC 2.6.1.17). Catalysed by acetylornithine/N-succinyldiaminopimelate aminotransferase: argD (NCGM1900_0542); N-succinyldiaminopimelate aminotransferase: dapC (NCGM1900_2617).
7) N-Succinyl-LL-2,6-diaminoheptanedioate => LL-2,6-Diaminoheptanedioate. N-Succinyl-LL-2,6-diaminoheptanedioate + H2O <=> Succinate + LL-2,6-Diaminoheptanedioate (R02734, EC 3.5.1.18). Catalysed by succinyl-diaminopimelate desuccinylase: dapE (NCGM1900_1431).
8) LL-2,6-Diaminoheptanedioate <=> meso-2,6-Diaminoheptanedioate (R02735, EC 5.1.1.7). Catalysed by diaminopimelate epimerase: dapF (NCGM1900_6078).
9) meso-2,6-Diaminoheptanedioate => L-Lysine. meso-2,6-Diaminoheptanedioate <=> L-Lysine + CO2 (R00451, EC 4.1.1.20). Catalysed by diaminopimelate decarboxylase: lysA (NCGM1900_6077).

Reaction sequence 3
1) Phosphoenolpyruvate + D-Erythrose 4-phosphate => 2-Dehydro-3-deoxy-D-arabino-heptonate 7-phosphate. Phosphoenolpyruvate + D-Erythrose 4-phosphate + H2O <=> 2-Dehydro-3-deoxy-D-arabino-heptonate 7-phosphate + Orthophosphate (R01826, EC 2.5.1.54). Catalysed by 3-deoxy-7-phosphoheptulonate synthase: phzC2 (NCGM1900_0746), aroF (NCGM1900_3366), dhs (NCGM1900_3470), phzC2 (NCGM1900_4588), aroF-1 (NCGM1900_4815).
2) 2-Dehydro-3-deoxy-D-arabino-heptonate 7-phosphate => 3-Dehydroquinate. 2-Dehydro-3-deoxy-D-arabino-heptonate 7-phosphate <=> 3-Dehydroquinate + Orthophosphate (R03083, EC 4.2.3.4). Catalysed by 3-dehydroquinate synthase: aroB (NCGM1900_5793).
3) 3-Dehydroquinate => 3-Dehydroshikimate. 3-Dehydroquinate <=> 3-Dehydroshikimate + H2O (R03084, EC 4.2.1.10). Catalysed by 3-dehydroquinate dehydratase II: aroQ2 (NCGM1900_0236), aroQ1 (NCGM1900_5585).
4) 3-Dehydroshikimate => Shikimate. Shikimate + NADP+ <=> 3-Dehydroshikimate + NADPH + H+ (R02413, EC 1.1.1.25). Catalysed by shikimate dehydrogenase: aroE (NCGM1900_0023).
5) Shikimate => Shikimate 3-phosphate. ATP + Shikimate <=> ADP + Shikimate 3-phosphate (R02412, EC 2.7.1.71). Catalysed by shikimate kinase: aroK (NCGM1900_5794).
6) Shikimate 3-phosphate => 5-O-(1-Carboxyvinyl)-3-phosphoshikimate. Phosphoenolpyruvate + Shikimate 3-phosphate <=> Orthophosphate + 5-O-(1-Carboxyvinyl)-3-phosphoshikimate (R03460, EC 2.5.1.19). Catalysed by cyclohexadieny/prephenate dehydrogenase / 3-phosphoshikimate 1-carboxyvinyltransferase: NCGM1900_3139.
7) 5-O-(1-Carboxyvinyl)-3-phosphoshikimate => Chorismate. 5-O-(1-Carboxyvinyl)-3-phosphoshikimate <=> Chorismate + Orthophosphate (R01714, EC 4.2.3.5). Catalysed by chorismate synthase: aroC (NCGM1900_4886).

Reaction sequence 4 (genes listed for only part of it)
1) 5-Phospho-alpha-D-ribose 1-diphosphate => 1-(5-Phospho-D-ribosyl)-ATP. 1-(5-Phospho-D-ribosyl)-ATP + Diphosphate <=> ATP + 5-Phospho-alpha-D-ribose 1-diphosphate (R01071, EC 2.4.2.17). Catalysed by ATP phosphoribosyltransferase: hisG (NCGM1900_2280); ATP phosphoribosyltransferase regulatory subunit: hisZ (NCGM1900_5685).
2) 1-(5-Phospho-D-ribosyl)-ATP => Phosphoribosyl-AMP. 1-(5-Phospho-D-ribosyl)-ATP + H2O <=> Phosphoribosyl-AMP + Diphosphate (R04035, EC 3.6.1.31). Catalysed by phosphoribosyl-ATP pyrophosphohydrolase: hisE (NCGM1900_5823).
3) Phosphoribosyl-AMP => 5-(5-Phospho-D-ribosylaminoformimino)-1-(5-phosphoribosyl)-imidazole-4-carboxamide. Phosphoribosyl-AMP + H2O <=> 5-(5-Phospho-D-ribosylaminoformimino)-1-(5-phosphoribosyl)-imidazole-4-carboxamide (R04037, EC 3.5.4.19). Catalysed by phosphoribosyl-AMP cyclohydrolase: hisI (NCGM1900_5822).
4) 5-(5-Phospho-D-ribosylaminoformimino)-1-(5-phosphoribosyl)-imidazole-4-carboxamide <=> N-(5'-Phospho-D-1'-ribulosylformimino)-5-amino-1-(5''-phospho-D-ribosyl)-4-imidazolecarboxamide (R04640, EC 5.3.1.16). Catalysed by phosphoribosylformimino-5-aminoimidazole carboxamide ribotide isomerase: hisA (NCGM1900_5899).
5) N-(5'-Phospho-D-1'-ribulosylformimino)-5-amino-1-(5''-phospho-D-ribosyl)-4-imidazolecarboxamide => D-erythro-1-(Imidazol-4-yl)glycerol 3-phosphate. N-(5'-Phospho-D-1'-ribulosylformimino)-5-amino-1-(5''-phospho-D-ribosyl)-4-imidazolecarboxamide + L-Glutamine <=> D-erythro-1-(Imidazol-4-yl)glycerol 3-phosphate + 1-(5'-Phosphoribosyl)-5-amino-4-imidazolecarboxamide + L-Glutamate (R04558, EC 4.3.2.10). Catalysed by imidazole glycerol-phosphate synthase subunit HisF: hisF1 (NCGM1900_5898); imidazole glycerol-phosphate synthase subunit HisH: hisH (NCGM1900_5901).
6) D-erythro-1-(Imidazol-4-yl)glycerol 3-phosphate => 3-(Imidazol-4-yl)-2-oxopropyl phosphate. D-erythro-1-(Imidazol-4-yl)glycerol 3-phosphate <=> 3-(Imidazol-4-yl)-2-oxopropyl phosphate + H2O (R03457, EC 4.2.1.19). Catalysed by imidazoleglycerol-phosphate dehydratase: hisB (NCGM1900_5902).
7) 3-(Imidazol-4-yl)-2-oxopropyl phosphate => L-Histidinol phosphate. L-Histidinol phosphate + 2-Oxoglutarate <=> 3-(Imidazol-4-yl)-2-oxopropyl phosphate + L-Glutamate (R03243, EC 2.6.1.9). Catalysed by histidinol-phosphate aminotransferase: hisC1 (NCGM1900_2277), hisC2 (NCGM1900_3138), hisC (NCGM1900_3992).
8) L-Histidinol phosphate => L-Histidinol. Reaction R03013. No gene is listed for this step.
9) L-Histidinol => L-Histidinal. L-Histidinol + NAD+ <=> L-Histidinal + NADH + H+ (R03012, EC 1.1.1.23). Catalysed by histidinol dehydrogenase: hisD (NCGM1900_2278).
10) L-Histidinal => L-Histidine. L-Histidinal + H2O + NAD+ <=> L-Histidine + NADH + H+ (R01163, EC 1.1.1.23). Catalysed by histidinol dehydrogenase: hisD.

Reaction sequence 5
1) Chorismate => Anthranilate. Chorismate + Ammonia <=> Anthranilate + Pyruvate + H2O (R00985, EC 4.1.3.27). Catalysed by anthranilate synthase component I: trpE (NCGM1900_0625), phnA (NCGM1900_1667); anthranilate synthase component II: trpG (NCGM1900_0649), phnB (NCGM1900_1666). Alternatively: Chorismate + L-Glutamine <=> Anthranilate + Pyruvate + L-Glutamate (R00986, EC 4.1.3.27). Catalysed by anthranilate synthase component I: trpE, phnA; anthranilate synthase component II: trpG, phnB.
2) Anthranilate => N-(5-Phospho-D-ribosyl)anthranilate. N-(5-Phospho-D-ribosyl)anthranilate + Diphosphate <=> Anthranilate + 5-Phospho-alpha-D-ribose 1-diphosphate (R01073, EC 2.4.2.18). Catalysed by anthranilate phosphoribosyltransferase: trpD (NCGM1900_0650).
3) N-(5-Phospho-D-ribosyl)anthranilate <=> 1-(2-Carboxyphenylamino)-1-deoxy-D-ribulose 5-phosphate (R03509, EC 5.3.1.24). Catalysed by phosphoribosylanthranilate isomerase: trpF (NCGM1900_3186).
4) 1-(2-Carboxyphenylamino)-1-deoxy-D-ribulose 5-phosphate => Indoleglycerol phosphate. 1-(2-Carboxyphenylamino)-1-deoxy-D-ribulose 5-phosphate <=> Indoleglycerol phosphate + CO2 + H2O (R03508, EC 4.1.1.48). Catalysed by indole-3-glycerol phosphate synthase: trpC (NCGM1900_0651).
5) Indoleglycerol phosphate => L-Tryptophan. L-Serine + Indoleglycerol phosphate <=> L-Tryptophan + D-Glyceraldehyde 3-phosphate + H2O (R02722, EC 4.2.1.20). Catalysed by tryptophan synthase alpha chain: trpA (NCGM1900_0034); tryptophan synthase beta chain: trpB (NCGM1900_0035).

Reaction sequence 6
1) L-Glutamate => N-Acetyl-L-glutamate. Acetyl-CoA + L-Glutamate <=> CoA + N-Acetyl-L-glutamate (R00259, EC 2.3.1.1). Catalysed by glutamate N-acetyltransferase / amino-acid N-acetyltransferase: argJ (NCGM1900_2231); amino-acid N-acetyltransferase: argA (NCGM1900_6000); N-acetylglutamate synthase: NCGM1900_2369.
2) N-Acetyl-L-glutamate => N-Acetyl-L-glutamate 5-phosphate. ATP + N-Acetyl-L-glutamate <=> ADP + N-Acetyl-L-glutamate 5-phosphate (R02649, EC 2.7.2.8). Catalysed by acetylglutamate kinase: argB (NCGM1900_6166).
3) N-Acetyl-L-glutamate 5-phosphate => N-Acetyl-L-glutamate 5-semialdehyde. N-Acetyl-L-glutamate 5-semialdehyde + Orthophosphate + NADP+ <=> N-Acetyl-L-glutamate 5-phosphate + NADPH + H+ (R03443, EC 1.2.1.38). Catalysed by N-acetyl-gamma-glutamyl-phosphate reductase: argC (NCGM1900_0662).
4) N-Acetyl-L-glutamate 5-semialdehyde => N-Acetylornithine. N-Acetylornithine + 2-Oxoglutarate <=> N-Acetyl-L-glutamate 5-semialdehyde + L-Glutamate (R02283, EC 2.6.1.11). Catalysed by acetylornithine/N-succinyldiaminopimelate aminotransferase: argD.
5) N-Acetylornithine => L-Ornithine. N-Acetylornithine + H2O <=> Acetate + L-Ornithine (R00669, EC 3.5.1.16). Catalysed by acetylornithine deacetylase: argE (NCGM1900_6002), NCGM1900_6241. Alternatively: N-Acetylornithine + L-Glutamate <=> L-Ornithine + N-Acetyl-L-glutamate (R02282, EC 2.3.1.35). Catalysed by glutamate N-acetyltransferase / amino-acid N-acetyltransferase: argJ.

Reaction sequence 7
1) Glycerone phosphate <=> D-Glyceraldehyde 3-phosphate. D-Glyceraldehyde 3-phosphate <=> Glycerone phosphate (R01015, EC 5.3.1.1). Catalysed by triosephosphate isomerase (TIM): tpiA (NCGM1900_5481).
2) D-Glyceraldehyde 3-phosphate <=> 3-Phospho-D-glyceroyl phosphate. D-Glyceraldehyde 3-phosphate + Orthophosphate + NAD+ <=> 3-Phospho-D-glyceroyl phosphate + NADH + H+ (R01061, EC 1.2.1.12). Catalysed by glyceraldehyde 3-phosphate dehydrogenase (phosphorylating): gapA (NCGM1900_3104), gapA (NCGM1900_3304).
3) 3-Phospho-D-glyceroyl phosphate <=> 3-Phospho-D-glycerate. ATP + 3-Phospho-D-glycerate <=> ADP + 3-Phospho-D-glyceroyl phosphate (R01512, EC 2.7.2.3). Catalysed by phosphoglycerate kinase: pgk (NCGM1900_0565).
4) 3-Phospho-D-glycerate <=> 2-Phospho-D-glycerate. 2-Phospho-D-glycerate <=> 3-Phospho-D-glycerate (R01518, EC 5.4.2.12). Catalysed by 2,3-bisphosphoglycerate-independent phosphoglycerate mutase: pgm (NCGM1900_5889).
5) 2-Phospho-D-glycerate <=> Phosphoenolpyruvate. 2-Phospho-D-glycerate <=> Phosphoenolpyruvate + H2O (R00658, EC 4.2.1.11). Catalysed by enolase 1/2/3: eno (NCGM1900_2641).
6) Phosphoenolpyruvate => Pyruvate. ATP + Pyruvate <=> ADP + Phosphoenolpyruvate (R00200, EC 2.7.1.40). Catalysed by pyruvate kinase: pykA (NCGM1900_2157), pykF (NCGM1900_5086).

Reaction sequence 8
1) L-Aspartate => 4-Phospho-L-aspartate. Reaction R00480 (lysC), as in step 1 of reaction sequence 2.
2) 4-Phospho-L-aspartate => L-Aspartate 4-semialdehyde. Reaction R02291 (asd), as in step 2 of reaction sequence 2.
3) L-Aspartate 4-semialdehyde => L-Homoserine. L-Homoserine + NAD+ <=> L-Aspartate 4-semialdehyde + NADH + H+ (R01773, EC 1.1.1.3). Catalysed by homoserine dehydrogenase: hom (NCGM1900_1249). Alternatively: L-Homoserine + NADP+ <=> L-Aspartate 4-semialdehyde + NADPH + H+ (R01775, EC 1.1.1.3). Catalysed by homoserine dehydrogenase: hom.
4) L-Homoserine => O-Phospho-L-homoserine. ATP + L-Homoserine <=> ADP + O-Phospho-L-homoserine (R01771, EC 2.7.1.39). Catalysed by phosphoserine / homoserine phosphotransferase: thrH (NCGM1900_4808); homoserine kinase type II: thrB (NCGM1900_6354).
5) O-Phospho-L-homoserine => L-Threonine. O-Phospho-L-homoserine + H2O <=> L-Threonine + Orthophosphate (R01466, EC 4.2.3.1). Catalysed by threonine synthase: thrC (NCGM1900_1250).

Reaction sequence 9
1) D-Fructose 6-phosphate + D-Glyceraldehyde 3-phosphate <=> D-Erythrose 4-phosphate + D-Xylulose 5-phosphate (R01067, EC 2.2.1.1). Catalysed by transketolase: tktA (NCGM1900_0561).
2) D-Erythrose 4-phosphate + D-Fructose 6-phosphate <=> Sedoheptulose 7-phosphate + D-Glyceraldehyde 3-phosphate. Sedoheptulose 7-phosphate + D-Glyceraldehyde 3-phosphate <=> D-Erythrose 4-phosphate + D-Fructose 6-phosphate (R08575, EC 2.2.1.2). Catalysed by transaldolase: tal (NCGM1900_3618).
3) Sedoheptulose 7-phosphate + D-Glyceraldehyde 3-phosphate <=> D-Ribose 5-phosphate + D-Xylulose 5-phosphate (R01641, EC 2.2.1.1). Catalysed by transketolase: tktA.
4) D-Xylulose 5-phosphate <=> D-Ribulose 5-phosphate. D-Ribulose 5-phosphate <=> D-Xylulose 5-phosphate (R01529, EC 5.1.3.1). Catalysed by ribulose-phosphate 3-epimerase: rpe (NCGM1900_0623).
5) D-Ribulose 5-phosphate <=> D-Ribose 5-phosphate. D-Ribose 5-phosphate <=> D-Ribulose 5-phosphate (R01056, EC 5.3.1.6). Catalysed by ribose 5-phosphate isomerase A: rpiA (NCGM1900_0331).

Reaction sequence 10
1) 3-Phospho-D-glycerate <=> 3-Phosphonooxypyruvate. 3-Phospho-D-glycerate + NAD+ <=> 3-Phosphonooxypyruvate + NADH + H+ (R01513, EC 1.1.1.95). Catalysed by D-3-phosphoglycerate dehydrogenase / 2-oxoglutarate reductase: serA (NCGM1900_0315).
2) 3-Phosphonooxypyruvate <=> O-Phospho-L-serine. O-Phospho-L-serine + 2-Oxoglutarate <=> 3-Phosphonooxypyruvate + L-Glutamate (R04173, EC 2.6.1.52). Catalysed by phosphoserine aminotransferase: serC (NCGM1900_3136).
3) O-Phospho-L-serine => L-Serine. O-Phospho-L-serine + H2O <=> L-Serine + Orthophosphate (R00582, EC 3.1.3.3). Catalysed by phosphoserine phosphatase: serB (NCGM1900_5707); phosphoserine / homoserine phosphotransferase: thrH.

Reaction sequence 11
1) Chorismate <=> Prephenate (R01715, EC 5.4.99.5). Catalysed by chorismate mutase: NCGM1900_5977; chorismate mutase / prephenate dehydratase: pheA (NCGM1900_3137).
2) Prephenate => Phenylpyruvate. Prephenate <=> Phenylpyruvate + H2O + CO2 (R01373, EC 4.2.1.51, 4.2.1.91). Catalysed by cyclohexadienyl dehydratase: pheC (NCGM1900_2793); chorismate mutase / prephenate dehydratase: pheA.
3) Phenylpyruvate => L-Phenylalanine. L-Phenylalanine + 2-Oxoglutarate <=> Phenylpyruvate + L-Glutamate (R00694, EC 2.6.1.1, 2.6.1.57, 2.6.1.9). Catalysed by aspartate aminotransferase: phhC (NCGM1900_1854); histidinol-phosphate aminotransferase: hisC1, hisC2, hisC; aromatic-amino-acid transaminase: tyrB (NCGM1900_3156).

Reaction sequence 12
1) Chorismate => Prephenate. Reaction R01715 (NCGM1900_5977, pheA), as in step 1 of reaction sequence 11.
2) Prephenate => L-Arogenate. Oxaloacetate + L-Arogenate <=> L-Aspartate + Prephenate (R01731, EC 2.6.1.57). Catalysed by aromatic-amino-acid transaminase: tyrB.
3) L-Arogenate => L-Tyrosine. L-Arogenate + NAD+ <=> L-Tyrosine + CO2 + NADH + H+ (R00732, EC 1.3.1.43). Catalysed by cyclohexadieny/prephenate dehydrogenase / 3-phosphoshikimate 1-carboxyvinyltransferase: NCGM1900_3139.

Reaction sequence 13
1) Oxaloacetate + Acetyl-CoA => Citrate. Citrate + CoA <=> Acetyl-CoA + H2O + Oxaloacetate (R00351, EC 2.3.3.1, 2.3.3.5). Catalysed by citrate synthase: gltA (NCGM1900_4995); 2-methylcitrate synthase: prpC (NCGM1900_1981).
2) Citrate => Isocitrate. Citrate <=> cis-Aconitate + H2O (R01325, EC 4.2.1.3). Catalysed by aconitate hydratase: acnA (NCGM1900_5016); aconitate hydratase 2 / 2-methylisocitrate dehydratase: acnB (NCGM1900_4775). Then: Isocitrate <=> cis-Aconitate + H2O (R01900, EC 4.2.1.3). Catalysed by aconitate hydratase: acnA; aconitate hydratase 2 / 2-methylisocitrate dehydratase: acnB. Alternatively: Citrate <=> Isocitrate (R01324, EC 4.2.1.3). Catalysed by aconitate hydratase: acnA; aconitate hydratase 2 / 2-methylisocitrate dehydratase: acnB.
3) Isocitrate => 2-Oxoglutarate. Isocitrate + NADP+ <=> Oxalosuccinate + NADPH + H+ (R01899, EC 1.1.1.42). Catalysed by isocitrate dehydrogenase: idh (NCGM1900_3889), icd (NCGM1900_3890). Then: Oxalosuccinate <=> 2-Oxoglutarate + CO2 (R00268, EC 1.1.1.42). Catalysed by isocitrate dehydrogenase: idh, icd. Alternatively: Isocitrate + NADP+ <=> 2-Oxoglutarate + CO2 + NADPH + H+ (R00267, EC 1.1.1.42). Catalysed by isocitrate dehydrogenase: idh, icd.

Reaction sequence 14
1) L-Glutamate => L-Glutamyl 5-phosphate. ATP + L-Glutamate <=> ADP + L-Glutamyl 5-phosphate (R00239, EC 2.7.2.11). Catalysed by glutamate 5-kinase: proB (NCGM1900_2403).
2) L-Glutamyl 5-phosphate => L-Glutamate 5-semialdehyde. L-Glutamate 5-semialdehyde + Orthophosphate + NADP+ <=> L-Glutamyl 5-phosphate + NADPH + H+ (R03313, EC 1.2.1.41). Catalysed by glutamate-5-semialdehyde dehydrogenase: proA (NCGM1900_0956).
3) L-Glutamate 5-semialdehyde => (S)-1-Pyrroline-5-carboxylate. L-Glutamate 5-semialdehyde <=> (S)-1-Pyrroline-5-carboxylate + H2O (R03314). Non-enzymatic.
4) (S)-1-Pyrroline-5-carboxylate => L-Proline. L-Proline + NADP+ <=> (S)-1-Pyrroline-5-carboxylate + NADPH + H+ (R01251, EC 1.5.1.2). Catalysed by pyrroline-5-carboxylate reductase: proC (NCGM1900_0400).

Reaction sequence 15
1) Carbamoyl phosphate + L-Ornithine => L-Citrulline. Carbamoyl phosphate + L-Ornithine <=> Orthophosphate + L-Citrulline (R01398, EC 2.1.3.3). Catalysed by ornithine carbamoyltransferase: argF (NCGM1900_2747), arcB (NCGM1900_5963).
2) L-Citrulline + L-Aspartate => N-(L-Arginino)succinate. ATP + L-Citrulline + L-Aspartate <=> AMP + Diphosphate + N-(L-Arginino)succinate (R01954, EC 6.3.4.5). Catalysed by argininosuccinate synthase: argG (NCGM1900_2759).
3) N-(L-Arginino)succinate => L-Arginine + Fumarate. N-(L-Arginino)succinate <=> Fumarate + L-Arginine (R01086, EC 4.3.2.1). Catalysed by argininosuccinate lyase: argH (NCGM1900_6062).

Reaction sequence 16
1) L-Serine => O-Acetyl-L-serine. L-Serine + Acetyl-CoA <=> O-Acetyl-L-serine + CoA (R00586, EC 2.3.1.30). Catalysed by serine O-acetyltransferase: cysE (NCGM1900_1161).
2) O-Acetyl-L-serine + Hydrogen sulfide => L-Cysteine. O-Acetyl-L-serine + Hydrogen sulfide <=> L-Cysteine + Acetate (R00897, EC 2.5.1.47). Catalysed by cysteine synthase: NCGM1900_1547, cysK (NCGM1900_3787).

Reaction sequence 17
1) L-Serine + L-Homocysteine => L-Cystathionine. L-Serine + L-Homocysteine <=> L-Cystathionine + H2O (R01290, EC 4.2.1.22). Catalysed by cystathionine beta-synthase: NCGM1900_0406.
2) L-Cystathionine => L-Cysteine. L-Cystathionine + H2O <=> L-Cysteine + Ammonia + 2-Oxobutanoate (R01001, EC 4.4.1.1). Catalysed by cystathionine gamma-lyase: NCGM1900_0407.

Reaction sequence 18 (genes listed for only part of it)
1) L-Aspartate => 4-Phospho-L-aspartate. Reaction R00480 (lysC), as in step 1 of reaction sequence 2.
2) 4-Phospho-L-aspartate => L-Aspartate 4-semialdehyde. Reaction R02291 (asd), as in step 2 of reaction sequence 2.
3) L-Aspartate 4-semialdehyde => L-Homoserine. Reaction R01773 (hom), as in step 3 of reaction sequence 8. Alternatively: Reaction R01775 (hom), as in step 3 of reaction sequence 8.
4) L-Homoserine => O-Succinyl-L-homoserine. Succinyl-CoA + L-Homoserine <=> CoA + O-Succinyl-L-homoserine (R01777, EC 2.3.1.46). Catalysed by homoserine O-acetyltransferase/O-succinyltransferase: metX (NCGM1900_0395).
5) O-Succinyl-L-homoserine => L-Cystathionine. Reaction R03260. No gene is listed for this step.
6) From the product of step 3: L-Homoserine => O-Phospho-L-homoserine. Reaction R01771 (thrH, thrB), as in step 4 of reaction sequence 8.
7) O-Phospho-L-homoserine => L-Cystathionine. Reaction R13363. No gene is listed for this step.
8) L-Cystathionine => L-Homocysteine. Reaction R01286. No gene is listed for this step.
9) L-Homocysteine => L-Methionine. 5-Methyltetrahydrofolate + L-Homocysteine <=> Tetrahydrofolate + L-Methionine (R00946, EC 2.1.1.13). Catalysed by 5-methyltetrahydrofolate--homocysteine methyltransferase: metH (NCGM1900_4652). Alternatively: 5-Methyltetrahydropteroyltri-L-glutamate + L-Homocysteine <=> Tetrahydropteroyltri-L-glutamate + L-Methionine (R04405, EC 2.1.1.14). Catalysed by 5-methyltetrahydropteroyltriglutamate--homocysteine methyltransferase: metE (NCGM1900_4558).

Reaction sequence 19
1) Chorismate => Prephenate. Reaction R01715 (NCGM1900_5977, pheA), as in step 1 of reaction sequence 11.
2) Prephenate => 3-(4-Hydroxyphenyl)pyruvate. Prephenate + NAD+ <=> 3-(4-Hydroxyphenyl)pyruvate + CO2 + NADH + H+ (R01728, EC 1.3.1.12). Catalysed by cyclohexadieny/prephenate dehydrogenase / 3-phosphoshikimate 1-carboxyvinyltransferase: NCGM1900_3139.
3) 3-(4-Hydroxyphenyl)pyruvate => L-Tyrosine. L-Tyrosine + 2-Oxoglutarate <=> 3-(4-Hydroxyphenyl)pyruvate + L-Glutamate (R00734, EC 2.6.1.1, 2.6.1.57, 2.6.1.9). Catalysed by aspartate aminotransferase: phhC; histidinol-phosphate aminotransferase: hisC1, hisC2, hisC; aromatic-amino-acid transaminase: tyrB.

Reaction sequence 20 (genes listed for only part of it)
1) Pyruvate => (R)-2-Methylmalate. Reaction R07399. No gene is listed for this step.
2) (R)-2-Methylmalate => 2-Methylmaleate. (R)-2-Methylmalate <=> 2-Methylmaleate + H2O (R03896, EC 4.2.1.35). Catalysed by 3-isopropylmalate/(R)-2-methylmalate dehydratase large subunit: leuC (NCGM1900_3178); 3-isopropylmalate/(R)-2-methylmalate dehydratase small subunit: leuD (NCGM1900_3179).
3) 2-Methylmaleate => D-erythro-3-Methylmalate. 2-Methylmaleate + H2O <=> D-erythro-3-Methylmalate (R03898, EC 4.2.1.35). Catalysed by 3-isopropylmalate/(R)-2-methylmalate dehydratase large subunit: leuC; 3-isopropylmalate/(R)-2-methylmalate dehydratase small subunit: leuD.
4) D-erythro-3-Methylmalate => 2-Oxobutanoate. 2-Oxobutanoate + CO2 + NADH + H+ <=> D-erythro-3-Methylmalate + NAD+ (R00994, EC 1.1.1.85). Catalysed by 3-isopropylmalate dehydrogenase: leuB (NCGM1900_3181).

Further reactions
  N-Acetyl-L-citrulline => L-Citrulline. N-Acetyl-L-citrulline + H2O <=> Acetate + L-Citrulline (R09107, EC 3.5.1.16). Catalysed by acetylornithine deacetylase: argE, NCGM1900_6241.
  L-Threonine => 2-Oxobutanoate. L-Threonine <=> 2-Oxobutanoate + Ammonia (R00996, EC 4.3.1.19). Catalysed by threonine dehydratase: ilvA1 (NCGM1900_0332), NCGM1900_1875, ilvA2 (NCGM1900_5246).
  L-Methionine => S-Adenosyl-L-methionine. Orthophosphate + Diphosphate + S-Adenosyl-L-methionine <=> ATP + L-Methionine + H2O (R00177, EC 2.5.1.6). Catalysed by S-adenosylmethionine synthetase: metK (NCGM1900_0559).
  D-Fructose 1,6-bisphosphate <=> D-Glyceraldehyde 3-phosphate. D-Fructose 1,6-bisphosphate <=> Glycerone phosphate + D-Glyceraldehyde 3-phosphate (R01068, EC 4.1.2.13). Catalysed by fructose-bisphosphate aldolase, class II: fda (NCGM1900_0568).
  L-Arogenate => L-Phenylalanine. L-Arogenate <=> L-Phenylalanine + H2O + CO2 (R00691, EC 4.2.1.51, 4.2.1.91). Catalysed by cyclohexadienyl dehydratase: pheC; chorismate mutase / prephenate dehydratase: pheA.
  D-Ribose 5-phosphate => 5-Phospho-alpha-D-ribose 1-diphosphate. ATP + D-Ribose 5-phosphate <=> AMP + 5-Phospho-alpha-D-ribose 1-diphosphate (R01049, EC 2.7.6.1). Catalysed by ribose-phosphate pyrophosphokinase: prs (NCGM1900_5381).
  L-Aspartate 4-semialdehyde => L-2,4-Diaminobutanoate. L-Glutamate + L-Aspartate 4-semialdehyde <=> 2-Oxoglutarate + L-2,4-Diaminobutanoate (R06977, EC 2.6.1.76). Catalysed by diaminobutyrate-2-oxoglutarate transaminase: pvdH (NCGM1900_4117).
  Pyruvate => Oxaloacetate. ATP + Pyruvate + HCO3- <=> ADP + Orthophosphate + Oxaloacetate (R00344, EC 6.4.1.1). Catalysed by pyruvate carboxylase subunit A: accC (NCGM1900_6289); pyruvate carboxylase subunit B: oadA (NCGM1900_6288).
  3-Methyl-2-oxobutanoic acid => alpha-Isopropylmalate. alpha-Isopropylmalate + CoA <=> Acetyl-CoA + 3-Methyl-2-oxobutanoic acid + H2O (R01213, EC 2.3.3.13). Catalysed by 2-isopropylmalate synthase: leuA (NCGM1900_1185).
  alpha-Isopropylmalate => (2R,3S)-3-Isopropylmalate. (2R,3S)-3-Isopropylmalate <=> alpha-Isopropylmalate (R10170, EC 4.2.1.33). Catalysed by 3-isopropylmalate/(R)-2-methylmalate dehydratase large subunit: leuC; 3-isopropylmalate/(R)-2-methylmalate dehydratase small subunit: leuD.
  (2R,3S)-3-Isopropylmalate => 4-Methyl-2-oxopentanoate. (2R,3S)-3-Isopropylmalate + NAD+ <=> 4-Methyl-2-oxopentanoate + CO2 + NADH + H+ (R10052, EC 1.1.1.85). Catalysed by 3-isopropylmalate dehydrogenase: leuB.
  L-Aspartate <=> Oxaloacetate. L-Aspartate + 2-Oxoglutarate <=> Oxaloacetate + L-Glutamate (R00355, EC 2.6.1.1). Catalysed by aspartate aminotransferase: phhC.
  L-Aspartate => L-Asparagine. ATP + L-Aspartate + L-Glutamine + H2O <=> AMP + Diphosphate + L-Asparagine + L-Glutamate (R00578, EC 6.3.5.4). Catalysed by asparagine synthase (glutamine-hydrolysing): phzH (NCGM1900_0052), asnB (NCGM1900_2810), asnB (NCGM1900_4397).
  L-Glutamate => L-Glutamine. ATP + L-Glutamate + Ammonia <=> ADP + Orthophosphate + L-Glutamine (R00253, EC 6.3.1.2). Catalysed by glutamine synthetase: NCGM1900_0293, spuB (NCGM1900_0295), NCGM1900_2919, NCGM1900_4447, NCGM1900_5012, glnA (NCGM1900_5877), NCGM1900_6367, NCGM1900_6381.
  L-Glutamine => L-Glutamate. 2 L-Glutamate + NADP+ <=> L-Glutamine + 2-Oxoglutarate + NADPH + H+ (R00114, EC 1.4.1.13). Catalysed by glutamate synthase (NADPH) large chain: gltB (NCGM1900_5791); glutamate synthase (NADPH) small chain: gltD (NCGM1900_5790).
  L-Threonine <=> Glycine. L-Threonine <=> Glycine + Acetaldehyde (R00751, EC 4.1.2.48). Catalysed by threonine aldolase: NCGM1900_1820, ltaA (NCGM1900_6264).
  Glycine <=> L-Serine. 5,10-Methylenetetrahydrofolate + Glycine + H2O <=> Tetrahydrofolate + L-Serine (R00945, EC 2.1.2.1). Catalysed by glycine hydroxymethyltransferase: glyA (NCGM1900_2444), glyA2 (NCGM1900_4084), glyA2 (NCGM1900_6266).
  L-Serine => Pyruvate. L-Serine <=> Pyruvate + Ammonia (R00220, EC 4.3.1.17, 4.3.1.19). Catalysed by L-serine dehydratase: sdaA (NCGM1900_4085), sdaB (NCGM1900_6231); threonine dehydratase: ilvA1, NCGM1900_1875, ilvA2.
  2-Oxoglutarate <=> L-Glutamate. L-Alanine + 2-Oxoglutarate <=> Pyruvate + L-Glutamate (R00258, EC 2.6.1.2). Catalysed by alanine-synthesizing transaminase: yfbQ (NCGM1900_3489).
  (S)-1-Pyrroline-5-carboxylate => L-Proline. L-Proline + NAD+ <=> (S)-1-Pyrroline-5-carboxylate + NADH + H+ (R01248, EC 1.5.1.2). Catalysed by pyrroline-5-carboxylate reductase: proC.
  O-Phospho-L-serine => L-Cysteine. O-Phospho-L-serine + Hydrogen sulfide <=> L-Cysteine + Orthophosphate (R07274, EC 2.5.1.47). Catalysed by cysteine synthase: NCGM1900_1547, cysK.
  L-Phenylalanine => L-Tyrosine. Tetrahydrobiopterin + L-Phenylalanine + Oxygen <=> Dihydrobiopterin + L-Tyrosine + H2O (R01795, EC 1.14.16.1). Catalysed by phenylalanine-4-hydroxylase: phhA (NCGM1900_1852).
  O-Acetyl-L-serine => S-Sulfo-L-cysteine. O-Acetyl-L-serine + Thiosulfate <=> S-Sulfo-L-cysteine + Acetate (R03132, EC 2.5.1.144). Catalysed by S-sulfo-L-cysteine synthase (O-acetyl-L-serine-dependent): cysM (NCGM1900_1786).
  L-Histidinol => L-Histidine. L-Histidinol + 2 NAD+ + H2O <=> L-Histidine + 2 NADH + 2 H+ (R01158, EC 1.1.1.23). Catalysed by histidinol dehydrogenase: hisD.
  L-Leucine <=> 4-Methyl-2-oxopentanoate. L-Leucine + 2-Oxoglutarate <=> 4-Methyl-2-oxopentanoate + L-Glutamate (R01090, EC 2.6.1.42). Catalysed by branched-chain amino acid aminotransferase: ilvE.

Name of this pathway: Biosynthesis of amino acids - Pseudomonas aeruginosa NCGM 1900
KEGG pathway paeb01230
Class: Pathway map

This map presents a modular architecture of the biosynthesis pathways of twenty amino acids, which may be viewed as consisting of the core part and its extensions. The core part is the KEGG module for conversion of three-carbon compounds from glyceraldehyde-3P to pyruvate, together with the pathways around serine and glycine. This KEGG module is the most conserved one in the KEGG MODULE database and is found in almost all the completely sequenced genomes. The extensions are the pathways containing the reaction modules RM001, RM033, RM032, and RM002 for biosynthesis of branched-chain amino acids (left) and basic amino acids (bottom), and the pathways for biosynthesis of histidine and aromatic amino acids (top right). It is interesting to note that the so-called essential amino acids that cannot be synthesized in human and other organisms generally appear in these extensions. Furthermore, the bottom extension of basic amino acids appears to be most divergent containing multiple pathways for lysine biosynthesis and multiple gene sets for arginine biosynthesis.

Modules complete in this genome
  Valine/isoleucine biosynthesis, pyruvate => valine / 2-oxobutanoate => isoleucine (M00019)
  Serine biosynthesis, glycerate-3P => serine (M00020)
  Cysteine biosynthesis, serine => cysteine (M00021)
  Shikimate pathway, phosphoenolpyruvate + erythrose-4P => chorismate (M00022)
  Tryptophan biosynthesis, chorismate => tryptophan (M00023)
  Phenylalanine biosynthesis, chorismate => phenylpyruvate => phenylalanine (M00024)
  Histidine biosynthesis, PRPP => histidine (M00026)
  Ornithine biosynthesis, glutamate => ornithine (M00028)
  Tyrosine biosynthesis, chorismate => arogenate => tyrosine (M00040)
  Cysteine biosynthesis, homocysteine + serine => cysteine (M00338)
  Citrate cycle, first carbon oxidation, oxaloacetate => 2-oxoglutarate (M00010)
  Glycolysis, core module involving three-carbon compounds (M00002)
  PRPP biosynthesis, ribose-5P => PRPP (M00005)
  Pentose phosphate pathway, non-oxidative phase, fructose-6P => ribose-5P (M00007)
  Proline biosynthesis, glutamate => proline (M00015)
  Lysine biosynthesis, succinyl-DAP pathway, aspartate => lysine (M00016)
  Threonine biosynthesis, aspartate => homoserine => threonine (M00018)
  Isoleucine biosynthesis, threonine => 2-oxobutanoate => isoleucine (M00570)
  Leucine biosynthesis, 2-oxoisovalerate => 2-oxoisocaproate (M00432)
  Arginine biosynthesis, ornithine => arginine (M00844)
